Drug metabolism - other enzymes in Staphylococcus epidermidis RP62A
Subsystem of 176279.9 (emmamglass/PATHGENN), a genome-scale metabolic model of Staphylococcus epidermidis RP62A. It holds 10 reactions and 11 genes.
The model file names no subsystems; reactions are grouped by the subsystem or pathway that their identifiers have in BiGG, VMH, KEGG or MetaCyc, so a group may be only a fragment of its pathway.
The model names genes by KEGG entries, such as pow:IJ21_44790. These are probably homologs, not this organism's own genes.

reaction | equation | compartment | EC | gene rule | PMID
acetyl-CoA:acetylhydrazine N-acetyltransferase | Acetylhydrazine + Acetyl-CoA => Diacetylhydrazine + CoA | cytosol | 2.3.1.5 | pow:IJ21_44790 | -
acetyl-CoA: isoniazid N-acetyltransferase | Isoniazid + Acetyl-CoA => N-Acetylisoniazid + CoA | cytosol | 2.3.1.5 | pow:IJ21_44790 | -
5'-deoxy-5-fluorocytidine aminohydrolase | 5'-Deoxy-5-fluorocytidine + H2O + H+ <=> Doxifluridine + NH3 | cytosol | 3.5.4.5 | ser:SERP1135 | -
ATP:5-fluorodeoxyuridine 5'-phosphotransferase | Floxuridine + ATP <=> 5-Fluorodeoxyuridine monophosphate + ADP + H+ | cytosol | 2.7.1.21 | ser:SERP1726 | -
ATP:5-fluorouridine 5'-phosphotransferase | 5-Fluorouridine + ATP <=> 5-Fluorouridine monophosphate + ADP + H+ | cytosol | 2.7.1.48 | brr:C1N80_08300 or ser:SERP1175 | -
6-Methylthiopurine 5'-Monophosphate Ribonucleotide:Diphosphate Phospho-D-Ribosyltransferase | 6-Methylmercaptopurine + PRPP <=> 6-Methylthioinosine-5'-monophosphate + PPi + H+ | cytosol | 2.4.2.8 | ser:SERP0149 | -
6-Thioinosine 5'-Monophosphate:Diphosphate Phospho-D-Ribosyltransferase | Mercaptopurine + PRPP <=> 6-Thioinosine 5'-monophosphate + PPi + H+ | cytosol | 2.4.2.8 | ser:SERP0149 | -
6-thioinosine 5'-monophosphate:NAD+ oxidoreductase | 6-Thioinosine 5'-monophosphate + H2O + NAD <=> 6-Thioxanthine 5'-monophosphate + NADH + H+ | cytosol | 1.1.1.205 | mig:Metig_1011 or pdg:BCM40_00055 or ser:SERP0069 | -
6-Thioxanthine 5'-Monophosphate:L-Glutamine Amido-Ligase (Amp-Forming) | 6-Thioxanthine 5'-monophosphate + H2O + ATP + L-Glutamine <=> 6-Thioguanosine monophosphate + PPi + AMP + L-Glutamate + 3 H+ | cytosol | 6.3.5.2 | ser:SERP0070 or lsz:JCM16776_0247 | -
6-Thioguanosine Monophosphate:Diphosphate Phospho-D-Ribosyltransferase | Thioguanine + PRPP <=> PPi + H+ + 6-Thioguanosine monophosphate | cytosol | 2.4.2.8 | ser:SERP0149 | -